TorientalisShintoku (maureencarey/paradigm): Purine metabolism
Organism: an organism or community that the file does not name
6 reactions and 7 genes.
The model file names no subsystems; reactions are grouped by the subsystem or pathway that their identifiers have in BiGG, VMH, KEGG or MetaCyc, so a group may be only a fragment of its pathway.

- ATP + IDP => ADP + ITP in the cytosol. Nucleoside diphosphate kinase  ATPIDP (EC 2.7.4.6), encoded by TOT_020000413-t26_1-p1.
- DGDP + H+ + Phosphoenolpyruvate => DGTP + Pyruvate in the cytosol. DGTP:pyruvate 2-O-phosphotransferase, cytosol (EC 2.7.1.40), encoded by TOT_040000325-t26_1-p1.
- GTP => 3',5'-Cyclic GMP + H+ + Diphosphate in the cytosol. Guanylate cyclase (EC 4.6.1.2, 4.6.1.1), encoded by TOT_020001098-t26_1-p1 or TOT_030000601-t26_1-p1.
- 3',5'-Cyclic GMP + H2O => GMP in the cytosol. Guanosine 3',5'-cyclic phosphate 5'-nucleotidohydrolase (EC 3.1.4.35, 3.1.4.17), encoded by TOT_010000619-t26_1-p1 or TOT_010001141-t26_1-p1.
- GMP + H2O => Guanosine + H+ + Phosphate in the cytosol. GMP-5'-nucleotidase (EC 3.1.3.5), encoded by TOT_030000561-t26_1-p1.
- DADP + H+ + Phosphoenolpyruvate => DATP + Pyruvate in the cytosol. DATP:pyruvate O2-phosphotransferase Purine metabolism EC:2.7.1.40, no gene assigned.